Dipeptidases in Saccharomyces cerevisiae S288C
Subsystem of Model Exported from COBRA Toolbox (hongzhonglu/yeast_GEM_multi_omics_analysis), a genome-scale metabolic model of Saccharomyces cerevisiae S288C. It holds 10 reactions and 2 genes.

1. Methionine aminopeptidase 2 (MAP 2) (MetAP 2) (EC 3.4.11.18) (Peptidase M)
   H2O + Met-Ala <=> L-methionine + L-alanine  (cytoplasm)
   Genes: MAP2 [YBL091C] or MAP1 [YLR244C]
   Note: added after new annotation (PR #142)

2. dipeptidase
   H2O + Gly-Met => L-methionine + L-glycine  (cytoplasm)

3. dipeptidase
   H2O + Ala-Asp => L-aspartate + L-alanine  (cytoplasm)

4. L-alanyl-gamma-L-glutamate peptidase
   H2O + Ala-Glu => L-glutamate + L-alanine  (cytoplasm)

5. cytosol nonspecific dipeptidase
   H2O + Ala-Gln => L-glutamine + L-alanine  (cytoplasm)

6. Cytosol non-specific dipeptidase
   H2O + Ala-His => L-histidine + L-alanine  (cytoplasm)

7. Cytosol non-specific dipeptidase
   H2O + Ala-Thr => L-alanine + L-threonine  (cytoplasm)

8. Cytosol non-specific dipeptidase
   H2O + Gly-Asn => L-asparagine + L-glycine  (cytoplasm)

9. Cytosol non-specific dipeptidase
   H2O + Gly-Gln => L-glutamine + L-glycine  (cytoplasm)

10. cytosol nonspecific dipeptidase
   H2O + Gly-Glu => L-glutamate + L-glycine  (cytoplasm)